Nucleotide metabolism - Rhodoferax mekongensis
KEGG pathway rmk01232
Organism: Rhodoferax mekongensis (Prokaryotes > Bacteria > Betaproteobacteria > Rhodoferax)
The steps and any description are KEGG's general ones. This genome's genes are matched to them by orthology.
Class: Pathway map

## Deoxyribonucleotide biosynthesis, ADP/GDP/CDP/UDP => dATP/dGTP/dCTP/dUTP (module M00053, complete in this genome)
(1) ADP => dADP. dADP + Thioredoxin disulfide + H2O <=> Thioredoxin + ADP (R02017, EC 1.17.4.1). Catalysed by ribonucleoside-diphosphate reductase alpha chain: RAN89_05730; ribonucleoside-diphosphate reductase beta chain: RAN89_05725.
(2) dADP <=> dATP. ATP + dADP <=> ADP + dATP (R01137, EC 2.7.4.6). Catalysed by nucleoside-diphosphate kinase: ndk (RAN89_11245).
(3) New starting compound: GDP => dGDP. dGDP + Thioredoxin disulfide + H2O <=> GDP + Thioredoxin (R02019, EC 1.17.4.1). Catalysed by ribonucleoside-diphosphate reductase alpha chain: RAN89_05730; ribonucleoside-diphosphate reductase beta chain: RAN89_05725.
(4) dGDP <=> dGTP. ATP + dGDP <=> ADP + dGTP (R01857, EC 2.7.4.6). Catalysed by nucleoside-diphosphate kinase: ndk.
(5) New starting compound: CDP => dCDP. dCDP + Thioredoxin disulfide + H2O <=> Thioredoxin + CDP (R02024, EC 1.17.4.1). Catalysed by ribonucleoside-diphosphate reductase alpha chain: RAN89_05730; ribonucleoside-diphosphate reductase beta chain: RAN89_05725.
(6) dCDP <=> dCTP. ATP + dCDP <=> ADP + dCTP (R02326, EC 2.7.4.6). Catalysed by nucleoside-diphosphate kinase: ndk.
(7) New starting compound: UDP <=> dUDP. dUDP + Thioredoxin disulfide + H2O <=> Thioredoxin + UDP (R02018, EC 1.17.4.1). Catalysed by ribonucleoside-diphosphate reductase alpha chain: RAN89_05730; ribonucleoside-diphosphate reductase beta chain: RAN89_05725.
(8) dUDP <=> dUTP. ATP + dUDP <=> ADP + dUTP (R02331, EC 2.7.4.6). Catalysed by nucleoside-diphosphate kinase: ndk.

## Pyrimidine deoxyribonucleotide biosynthesis, UDP => dTTP (module M00938, complete in this genome)
(1) UDP <=> dUDP. Reaction R02018 (RAN89_05730, RAN89_05725), as in step 7 of module M00053.
(2) dUDP <=> dUTP. Reaction R02331 (ndk), as in step 8 of module M00053.
(3) dUTP => dUMP. dUTP + H2O <=> dUMP + Diphosphate (R02100, EC 3.6.1.23). Catalysed by dUTP diphosphatase: dut (RAN89_15365).
(4) dUMP => dTMP. dUMP + 5,10-Methylenetetrahydrofolate <=> Dihydrofolate + dTMP (R02101, EC 2.1.1.45). Catalysed by thymidylate synthase: RAN89_09610.
(5) dTMP => dTDP. ATP + dTMP <=> ADP + dTDP (R02094, EC 2.7.4.9). Catalysed by dTMP kinase: tmk (RAN89_12040).
(6) dTDP <=> dTTP. ATP + dTDP <=> ADP + dTTP (R02093, EC 2.7.4.6). Catalysed by nucleoside-diphosphate kinase: ndk.

## Guanine ribonucleotide biosynthesis, IMP => GDP,GTP (module M00050, complete in this genome)
(1) IMP => Xanthosine 5'-phosphate. IMP + NAD+ + H2O <=> Xanthosine 5'-phosphate + NADH + H+ (R01130, EC 1.1.1.205). Catalysed by IMP dehydrogenase: guaB (RAN89_11985).
(2) Xanthosine 5'-phosphate => GMP. ATP + Xanthosine 5'-phosphate + Ammonia <=> AMP + Diphosphate + GMP (R01230, EC 6.3.5.2). Catalysed by GMP synthase (glutamine-hydrolysing): guaA (RAN89_11990). Alternatively: ATP + Xanthosine 5'-phosphate + L-Glutamine + H2O <=> AMP + Diphosphate + GMP + L-Glutamate (R01231, EC 6.3.5.2). Catalysed by GMP synthase (glutamine-hydrolysing): guaA.
(3) GMP <=> GDP. ATP + GMP <=> ADP + GDP (R00332, EC 2.7.4.8). Catalysed by guanylate kinase: gmk (RAN89_17330).
(4) GDP <=> GTP. ATP + GDP <=> ADP + GTP (R00330, EC 2.7.4.6). Catalysed by nucleoside-diphosphate kinase: ndk.

## Pyrimidine ribonucleotide biosynthesis, UMP => UDP/UTP,CDP/CTP (module M00052, complete in this genome)
(1) UMP <=> UDP. ATP + UMP <=> ADP + UDP (R00158, EC 2.7.4.22). Catalysed by uridylate kinase: pyrH (RAN89_09840).
(2) UDP <=> UTP. ATP + UDP <=> ADP + UTP (R00156, EC 2.7.4.6). Catalysed by nucleoside-diphosphate kinase: ndk.
(3) UTP => CTP. ATP + UTP + Ammonia <=> ADP + Orthophosphate + CTP (R00571, EC 6.3.4.2). Catalysed by CTP synthase: RAN89_15375. Alternatively: ATP + UTP + L-Glutamine + H2O <=> ADP + Orthophosphate + CTP + L-Glutamate (R00573, EC 6.3.4.2). Catalysed by CTP synthase: RAN89_15375.
(4) CTP <=> CDP. ATP + CDP <=> ADP + CTP (R00570, EC 2.7.4.6). Catalysed by nucleoside-diphosphate kinase: ndk.

## Adenine ribonucleotide degradation, AMP => Urate (module M00958, complete in this genome)
(1) AMP => IMP. Reaction R00181. No gene is listed for this step.
(2) IMP => Inosine. IMP + H2O <=> Inosine + Orthophosphate (R01126, EC 3.1.3.5). Catalysed by 5'-nucleotidase: RAN89_17915; 5'/3'-nucleotidase: surE (RAN89_13450); 5'-nucleotidase / UDP-sugar diphosphatase: ushA (RAN89_08215).
(3) From the substrate of step 1: AMP => Adenosine. AMP + H2O <=> Adenosine + Orthophosphate (R00183, EC 3.1.3.5). Catalysed by 5'-nucleotidase: RAN89_17915; 5'/3'-nucleotidase: surE; 5'-nucleotidase / UDP-sugar diphosphatase: ushA.
(4) Adenosine => Inosine. Adenosine + H2O <=> Inosine + Ammonia (R01560, EC 3.5.4.4). Catalysed by purine-nucleoside/S-methyl-5'-thioadenosine phosphorylase / adenosine deaminase: pgeF (RAN89_12930).
(5) Inosine <=> Hypoxanthine. Inosine + Orthophosphate <=> Hypoxanthine + alpha-D-Ribose 1-phosphate (R01863, EC 2.4.2.1). Catalysed by purine-nucleoside/S-methyl-5'-thioadenosine phosphorylase / adenosine deaminase: pgeF; purine/pyrimidine-nucleoside phosphorylase: RAN89_16685.
(6) Hypoxanthine => Xanthine. Hypoxanthine + NAD+ + H2O <=> Xanthine + NADH + H+ (R01768, EC 1.17.1.4). Catalysed by xanthine dehydrogenase small subunit: xdhA (RAN89_16980); xanthine dehydrogenase large subunit: xdhB (RAN89_16985).
(7) Xanthine => Urate. Xanthine + NAD+ + H2O <=> Urate + NADH + H+ (R02103, EC 1.17.1.4). Catalysed by xanthine dehydrogenase small subunit: xdhA; xanthine dehydrogenase large subunit: xdhB.

## Adenine ribonucleotide biosynthesis, IMP => ADP,ATP (module M00049, complete in this genome)
(1) IMP => N6-(1,2-Dicarboxyethyl)-AMP. GTP + IMP + L-Aspartate <=> GDP + Orthophosphate + N6-(1,2-Dicarboxyethyl)-AMP (R01135, EC 6.3.4.4). Catalysed by adenylosuccinate synthase: RAN89_11320.
(2) N6-(1,2-Dicarboxyethyl)-AMP => AMP. N6-(1,2-Dicarboxyethyl)-AMP <=> Fumarate + AMP (R01083, EC 4.3.2.2). Catalysed by adenylosuccinate lyase: purB (RAN89_03845).
(3) AMP <=> ADP. ATP + AMP <=> 2 ADP (R00127, EC 2.7.4.3). Catalysed by adenylate kinase: adk (RAN89_14180).
(4) ADP <=> ATP. ATP + NDP <=> ADP + Nucleoside triphosphate (R00331, EC 2.7.4.6). Catalysed by nucleoside-diphosphate kinase: ndk.

## Guanine ribonucleotide degradation, GMP => Urate (module M00959, complete in this genome)
(1) GMP => Guanosine. GMP + H2O <=> Guanosine + Orthophosphate (R01227, EC 3.1.3.5). Catalysed by 5'-nucleotidase: RAN89_17915; 5'/3'-nucleotidase: surE; 5'-nucleotidase / UDP-sugar diphosphatase: ushA.
(2) Guanosine <=> Guanine. Guanosine + Orthophosphate <=> Guanine + alpha-D-Ribose 1-phosphate (R02147, EC 2.4.2.1). Catalysed by purine-nucleoside/S-methyl-5'-thioadenosine phosphorylase / adenosine deaminase: pgeF; purine/pyrimidine-nucleoside phosphorylase: RAN89_16685.
(3) Guanine => Xanthine. Guanine + H2O <=> Xanthine + Ammonia (R01676, EC 3.5.4.3). Catalysed by guanine deaminase: guaD (RAN89_16930).
(4) Xanthine => Urate. Reaction R02103 (xdhA, xdhB), as in step 7 of module M00958.

## Further reactions
- Adenine <=> AMP. AMP + Diphosphate <=> Adenine + 5-Phospho-alpha-D-ribose 1-diphosphate (R00190, EC 2.4.2.7). Catalysed by adenine phosphoribosyltransferase: RAN89_03205.
- Adenine => Hypoxanthine. Adenine + H2O <=> Hypoxanthine + Ammonia (R01244, EC 3.5.4.2). Catalysed by adenine deaminase: RAN89_16945.
- GMP => IMP. IMP + Ammonia + NADP+ <=> GMP + NADPH + H+ (R01134, EC 1.7.1.7). Catalysed by GMP reductase: RAN89_09195.
- dGTP => Deoxyguanosine. dGTP + H2O <=> Deoxyguanosine + Triphosphate (R01856, EC 3.1.5.1). Catalysed by dGTPase: RAN89_07070.
- dGMP => Deoxyguanosine. dGMP + H2O <=> Deoxyguanosine + Orthophosphate (R01968, EC 3.1.3.5). Catalysed by 5'-nucleotidase: RAN89_17915; 5'/3'-nucleotidase: surE; 5'-nucleotidase / UDP-sugar diphosphatase: ushA.
- dGMP <=> dGDP. ATP + dGMP <=> ADP + dGDP (R02090, EC 2.7.4.8). Catalysed by guanylate kinase: gmk.
- Cytosine => Uracil. Cytosine + H2O <=> Uracil + Ammonia (R00974, EC 3.5.4.1). Catalysed by cytosine/creatinine deaminase: RAN89_12540.
- Uracil => UMP. UMP + Diphosphate <=> Uracil + 5-Phospho-alpha-D-ribose 1-diphosphate (R00966, EC 2.4.2.9). Catalysed by uracil phosphoribosyltransferase: upp (RAN89_12535); pyrimidine operon attenuation protein / uracil phosphoribosyltransferase: pyrR (RAN89_05930).
- UMP => Uridine. UMP + H2O <=> Uridine + Orthophosphate (R00963, EC 3.1.3.5). Catalysed by 5'-nucleotidase: RAN89_17915; 5'/3'-nucleotidase: surE; 5'-nucleotidase / UDP-sugar diphosphatase: ushA.
- Uridine => UMP. ATP + Uridine <=> ADP + UMP (R00964, EC 2.7.1.48). Catalysed by uridine kinase: udk (RAN89_16000).
- Uridine => UMP. GTP + Uridine <=> GDP + UMP (R00968, EC 2.7.1.48). Catalysed by uridine kinase: udk.
- Uridine <=> Uracil. Uridine + Orthophosphate <=> Uracil + alpha-D-Ribose 1-phosphate (R01876, EC 2.4.2.2). Catalysed by purine/pyrimidine-nucleoside phosphorylase: RAN89_16685.
- CMP => Cytidine. CMP + H2O <=> Cytidine + Orthophosphate (R00511, EC 3.1.3.5). Catalysed by 5'-nucleotidase: RAN89_17915; 5'/3'-nucleotidase: surE; 5'-nucleotidase / UDP-sugar diphosphatase: ushA.
- Cytidine => CMP. ATP + Cytidine <=> ADP + CMP (R00513, EC 2.7.1.48). Catalysed by uridine kinase: udk.
- Cytidine => CMP. GTP + Cytidine <=> GDP + CMP (R00517, EC 2.7.1.48). Catalysed by uridine kinase: udk.
- Cytidine <=> Cytosine. Cytidine + Orthophosphate <=> Cytosine + alpha-D-Ribose 1-phosphate (R02296, EC 2.4.2.2). Catalysed by purine/pyrimidine-nucleoside phosphorylase: RAN89_16685.
- dCMP => dUMP. dCMP + H2O <=> dUMP + Ammonia (R01663, EC 3.5.4.12). Catalysed by dCMP deaminase: RAN89_16920.
- dUMP => dUDP. ATP + dUMP <=> ADP + dUDP (R02098, EC 2.7.4.9). Catalysed by dTMP kinase: tmk.
- dUMP => Deoxyuridine. dUMP + H2O <=> Deoxyuridine + Orthophosphate (R02102, EC 3.1.3.5). Catalysed by 5'-nucleotidase: RAN89_17915; 5'/3'-nucleotidase: surE; 5'-nucleotidase / UDP-sugar diphosphatase: ushA.
- Deoxyuridine => dUMP. ATP + Deoxyuridine <=> ADP + dUMP (R02099, EC 2.7.1.21). Catalysed by thymidine kinase: RAN89_12965.
- dCMP => Deoxycytidine. dCMP + H2O <=> Deoxycytidine + Orthophosphate (R01664, EC 3.1.3.5). Catalysed by 5'-nucleotidase: RAN89_17915; 5'/3'-nucleotidase: surE; 5'-nucleotidase / UDP-sugar diphosphatase: ushA.
- dTMP => Thymidine. dTMP + H2O <=> Thymidine + Orthophosphate (R01569, EC 3.1.3.5). Catalysed by 5'-nucleotidase: RAN89_17915; 5'/3'-nucleotidase: surE; 5'-nucleotidase / UDP-sugar diphosphatase: ushA.
- Thymidine => dTMP. ATP + Thymidine <=> ADP + dTMP (R01567, EC 2.7.1.21). Catalysed by thymidine kinase: RAN89_12965.
- Thymidine <=> Thymine. Thymidine + Orthophosphate <=> Thymine + 2-Deoxy-D-ribose 1-phosphate (R01570, EC 2.4.2.2). Catalysed by purine/pyrimidine-nucleoside phosphorylase: RAN89_16685.
- dTTP => dTMP. dTTP + H2O <=> dTMP + Diphosphate (R11323, EC 3.6.1.-). Catalysed by nucleoside triphosphate pyrophosphatase: RAN89_12490.
- Adenosine <=> Adenine. Adenosine + Orthophosphate <=> Adenine + alpha-D-Ribose 1-phosphate (R01561, EC 2.4.2.1). Catalysed by purine-nucleoside/S-methyl-5'-thioadenosine phosphorylase / adenosine deaminase: pgeF; purine/pyrimidine-nucleoside phosphorylase: RAN89_16685.
- Xanthosine 5'-phosphate => Xanthosine. Xanthosine 5'-phosphate + H2O <=> Xanthosine + Orthophosphate (R02719, EC 3.1.3.5). Catalysed by 5'-nucleotidase: RAN89_17915; 5'/3'-nucleotidase: surE; 5'-nucleotidase / UDP-sugar diphosphatase: ushA.
- Xanthosine <=> Xanthine. Xanthosine + Orthophosphate <=> Xanthine + alpha-D-Ribose 1-phosphate (R02297, EC 2.4.2.1). Catalysed by purine/pyrimidine-nucleoside phosphorylase: RAN89_16685.
- UTP => UMP. UTP + H2O <=> UMP + Diphosphate (R00662, EC 3.6.1.-). Catalysed by nucleoside triphosphate pyrophosphatase: RAN89_12490; UTP pyrophosphatase: RAN89_08980.
- CTP => CMP. CTP + H2O <=> CMP + Diphosphate (R00515, EC 3.6.1.-). Catalysed by nucleoside triphosphate pyrophosphatase: RAN89_12490.
- XTP => Xanthosine 5'-phosphate. XTP + H2O <=> Xanthosine 5'-phosphate + Diphosphate (R02720, EC 3.6.1.66). Catalysed by XTP/dITP diphosphohydrolase: RAN89_17305.
- dIDP <=> dITP. ATP + dIDP <=> ADP + dITP (R03530, EC 2.7.4.6). Catalysed by nucleoside-diphosphate kinase: ndk.
- dITP => 2'-Deoxyinosine 5'-phosphate. dITP + H2O <=> 2'-Deoxyinosine 5'-phosphate + Diphosphate (R03531, EC 3.6.1.66). Catalysed by XTP/dITP diphosphohydrolase: RAN89_17305.
- 2'-Deoxyinosine 5'-phosphate => Deoxyinosine. 2'-Deoxyinosine 5'-phosphate + H2O <=> Deoxyinosine + Orthophosphate (R12958, EC 3.1.3.5). Catalysed by 5'-nucleotidase: RAN89_17915; 5'/3'-nucleotidase: surE; 5'-nucleotidase / UDP-sugar diphosphatase: ushA.
- IDP <=> ITP. ATP + IDP <=> ADP + ITP (R00722, EC 2.7.4.6). Catalysed by nucleoside-diphosphate kinase: ndk.
- dAMP <=> dADP. ATP + dAMP <=> ADP + dADP (R01547, EC 2.7.4.3). Catalysed by adenylate kinase: adk.
- dAMP => Deoxyadenosine. dAMP + H2O <=> Deoxyadenosine + Orthophosphate (R02088, EC 3.1.3.5). Catalysed by 5'-nucleotidase: RAN89_17915; 5'/3'-nucleotidase: surE; 5'-nucleotidase / UDP-sugar diphosphatase: ushA.

## Modules complete in this genome
- Adenine ribonucleotide biosynthesis, IMP => ADP,ATP (M00049)
- Guanine ribonucleotide biosynthesis, IMP => GDP,GTP (M00050)
- Pyrimidine ribonucleotide biosynthesis, UMP => UDP/UTP,CDP/CTP (M00052)
- Deoxyribonucleotide biosynthesis, ADP/GDP/CDP/UDP => dATP/dGTP/dCTP/dUTP (M00053)
- Pyrimidine deoxyribonucleotide biosynthesis, UDP => dTTP (M00938)
- Guanine ribonucleotide degradation, GMP => Urate (M00959)
- Adenine ribonucleotide degradation, AMP => Urate (M00958)
